One subsystem of 1965612.0 (lanl/friendlyNets), a genome-scale metabolic model of Collinsella sp. An268: 23 reactions and 9 genes.
The model file names no subsystems; reactions are grouped by the subsystem or pathway that their identifiers have in BiGG, VMH, KEGG or MetaCyc, so a group may be only a fragment of its pathway.

1. (3R)-3-Hydroxybutanoyl-[acyl-carrier-protein] hydro-lyase, EC 2.3.1.85, 2.3.1.86, 4.2.1.58
   (R)-3-Hydroxyoctanoyl-[acyl-carrier protein] ⇌ (2E)-Octenoyl-[acp] + H2O  (cytosol)
   Genes: WP_087204186.1

2. (3R)-3-Hydroxybutanoyl-[acyl-carrier-protein] hydro-lyase, EC 4.2.1.58
   (R)-3-Hydroxybutanoyl-[acyl-carrier protein] ⇌ But-2-enoyl-[acyl-carrier protein] + H2O  (cytosol)
   Genes: WP_087204186.1

3. (3R)-3-Hydroxypalmitoyl-[acyl-carrier-protein] hydro-lyase, EC 2.3.1.85, 2.3.1.86, 4.2.1.59
   HMA ⇌ (2E)-Tetradecenoyl-[acp] + H2O  (cytosol)
   Genes: WP_087204186.1

4. (3R)-3-Hydroxypalmitoyl-[acyl-carrier-protein]:NADP+ oxidoreductase, EC 1.1.1.100, 2.3.1.85, 2.3.1.86
   R-3-hydroxypalmitoyl-acyl-carrierprotein- + NADP ⇌ 3-oxohexadecanoyl-acp + NADPH  (cytosol)
   Genes: WP_087204187.1

5. (3R)-3-Hydroxydodecanoyl-[acyl-carrier-protein]:NADP+ oxidoreductase, EC 1.1.1.100, 2.3.1.85, 2.3.1.86
   D-3-Hydroxydodecanoyl-[acp] + NADP ⇌ NADPH + 3-oxododecanoyl-acp  (cytosol)
   Genes: WP_087204187.1

6. (3R)-3-Hydroxydecanoyl-[acyl-carrier-protein]:NADP+ oxidoreductase, EC 1.1.1.100, 2.3.1.85, 2.3.1.86
   (R)-3-Hydroxydecanoyl-[acyl-carrier protein] + NADP ⇌ 3-oxodecanoyl-acp + NADPH + H+  (cytosol)
   Genes: WP_087204187.1

7. (3R)-3-Hydroxyhexanoyl-[acyl-carrier-protein]:NADP+ oxidoreductase, EC 1.1.1.100, 2.3.1.85, 2.3.1.86
   D-3-Hydroxyhexanoyl-[acp] + NADP ⇌ NADPH + 3-Oxohexanoyl-[acp]  (cytosol)
   Genes: WP_087204187.1

8. (3R)-3-Hydroxybutanoyl-[acyl-carrier-protein] hydro-lyase, EC 2.3.1.85, 2.3.1.86, 4.2.1.58
   D-3-Hydroxyhexanoyl-[acp] ⇌ (2E)-Hexenoyl-[acp] + H2O  (cytosol)
   Genes: WP_087204186.1

9. (3R)-3-Hydroxybutanoyl-[acyl-carrier protein]:NADP+ oxidoreductase, EC 1.1.1.100, 2.3.1.85, 2.3.1.86
   NADP + (R)-3-Hydroxybutanoyl-[acyl-carrier protein] ⇌ NADPH + Acetoacetyl-ACP  (cytosol)
   Genes: WP_087204187.1

10. (3R)-3-Hydroxytetradecanoyl-[acyl-carrier-protein]:NADP+ oxidoreductase, EC 1.1.1.100, 2.3.1.85, 2.3.1.86
   NADP + HMA ⇌ NADPH + 3-oxotetradecanoyl-acp  (cytosol)
   Genes: WP_087204187.1

11. (3R)-3-Hydroxybutanoyl-[acyl-carrier-protein] hydro-lyase, EC 2.3.1.85, 2.3.1.86, 4.2.1.58
   D-3-Hydroxydodecanoyl-[acp] ⇌ (2E)-Dodecenoyl-[acp] + H2O  (cytosol)
   Genes: WP_087204186.1

12. Acetyl-CoA:carbon-dioxide ligase (ADP-forming), EC 6.4.1.2
   ATP + Acetyl-CoA + H2CO3 → ADP + Phosphate + H+ + Malonyl-CoA  (cytosol)
   Genes: WP_241145893.1 or WP_087204897.1

13. Malonyl-CoA:[acyl-carrier-protein] S-malonyltransferase, EC 2.3.1.39, 2.3.1.85, 2.3.1.86
   H+ + Malonyl-CoA + ACP ⇌ CoA + Malonyl-acyl-carrierprotein-  (cytosol)
   Genes: WP_087203822.1 or WP_087204192.1 or WP_087204188.1

14. butyryl-[acyl-carrier protein]:malonyl-[acyl-carrier-protein] C-acyltransferase (decarboxylating), EC 2.3.1.179, 2.3.1.180, 2.3.1.41
   Butyryl-ACP + Malonyl-acyl-carrierprotein- → 3-Oxohexanoyl-[acp] + CO2 + ACP  (cytosol)
   Genes: WP_206383489.1

15. acetyl-CoA:[acyl-carrier-protein] S-acetyltransferase, EC 2.3.1.179, 2.3.1.180, 2.3.1.38
   Acetyl-CoA + ACP ⇌ CoA + Acetyl-ACP  (cytosol)
   Genes: WP_087203822.1 or WP_087204192.1

16. Acyl-[acyl-carrier-protein]:malonyl-[acyl-carrier-protein] C-acyltransferase (decarboxylating), EC 2.3.1.179, 2.3.1.180, 2.3.1.41
   Acetyl-ACP + Malonyl-acyl-carrierprotein- → CO2 + Acetoacetyl-ACP + ACP  (cytosol)
   Genes: WP_206383489.1

17. hexanoyl-[acyl-carrier protein]:malonyl-[acyl-carrier-protein] C-acyltransferase (decarboxylating), EC 2.3.1.179, 2.3.1.180, 2.3.1.41
   Hexanoyl-ACP + H+ + Malonyl-acyl-carrierprotein- → 3-oxooctanoyl-acp + CO2 + ACP  (cytosol)
   Genes: WP_206383489.1

18. (3R)-3-Hydroxyoctanoyl-[acyl-carrier-protein]:NADP+ oxidoreductase, EC 1.1.1.100, 2.3.1.85, 2.3.1.86
   NADP + (R)-3-Hydroxyoctanoyl-[acyl-carrier protein] ⇌ NADPH + H+ + 3-oxooctanoyl-acp  (cytosol)
   Genes: WP_087204187.1

19. FabH, EC 2.3.1.180
   Acetyl-CoA + Malonyl-acyl-carrierprotein- → Acetoacetyl-ACP + CoA + CO2  (cytosol)
   Genes: WP_241145892.1

20. Decanoyl-[acyl-carrier protein]:malonyl-[acyl-carrier-protein] C-acyltransferase (decarboxylating), EC 2.3.1.179, 2.3.1.180, 2.3.1.41
   Decanoyl-ACP + Malonyl-acyl-carrierprotein- → 3-oxododecanoyl-acp + CO2 + ACP  (cytosol)
   Genes: WP_206383489.1

21. dodecanoyl-[acyl-carrier-protein]:malonyl-[acyl-carrier-protein] C-acyltransferase (decarboxylating), EC 2.3.1.179, 2.3.1.180, 2.3.1.41
   Dodecanoyl-ACP + Malonyl-acyl-carrierprotein- → 3-oxotetradecanoyl-acp + CO2 + ACP  (cytosol)
   Genes: WP_206383489.1

22. Tetradecanoyl-[acyl-carrier protein]:malonyl-[acyl-carrier-protein] C-acyltransferase (decarboxylating), EC 2.3.1.179, 2.3.1.180, 2.3.1.41
   Myristoyl-ACP + Malonyl-acyl-carrierprotein- → CO2 + 3-oxohexadecanoyl-acp + ACP  (cytosol)
   Genes: WP_206383489.1

23. Octanoyl-[acyl-carrier protein]:malonyl-[acyl-carrier-protein] C-acyltransferase (decarboxylating), EC 2.3.1.179, 2.3.1.180, 2.3.1.41
   Octanoyl-ACP + Malonyl-acyl-carrierprotein- → CO2 + 3-oxodecanoyl-acp + ACP  (cytosol)
   Genes: WP_206383489.1

Subsystem: Fatty acid biosynthesis